2-Oxocarboxylic acid metabolism - Dictyostelium purpureum (cellular slime mold)
KEGG pathway dpp01210
Organism: Dictyostelium purpureum (cellular slime mold) (Eukaryotes > Protists > Amoebozoa > Dictyostelia)
The steps and any description are KEGG's general ones. This genome's genes are matched to them by orthology.
Class: Pathway map

## Citrate cycle, first carbon oxidation, oxaloacetate => 2-oxoglutarate (module M00010, complete in this genome)
1. Oxaloacetate + Acetyl-CoA => Citrate. Citrate + CoA <=> Acetyl-CoA + H2O + Oxaloacetate (R00351, EC 2.3.3.1). Catalysed by citrate synthase: DICPUDRAFT_50173, DICPUDRAFT_91550, DICPUDRAFT_98481.
2. Citrate => Isocitrate. Citrate <=> cis-Aconitate + H2O (R01325, EC 4.2.1.3). Catalysed by aconitate hydratase: DICPUDRAFT_45137, DICPUDRAFT_48011. Then: Isocitrate <=> cis-Aconitate + H2O (R01900, EC 4.2.1.3). Catalysed by aconitate hydratase: DICPUDRAFT_45137, DICPUDRAFT_48011. Alternatively: Citrate <=> Isocitrate (R01324, EC 4.2.1.3). Catalysed by aconitate hydratase: DICPUDRAFT_45137, DICPUDRAFT_48011.
3. Isocitrate => 2-Oxoglutarate. Isocitrate + NADP+ <=> Oxalosuccinate + NADPH + H+ (R01899, EC 1.1.1.42). Catalysed by isocitrate dehydrogenase: DICPUDRAFT_154640, DICPUDRAFT_52874. Then: Oxalosuccinate <=> 2-Oxoglutarate + CO2 (R00268, EC 1.1.1.42). Catalysed by isocitrate dehydrogenase: DICPUDRAFT_154640, DICPUDRAFT_52874. Alternatively: Isocitrate + NADP+ <=> 2-Oxoglutarate + CO2 + NADPH + H+ (R00267, EC 1.1.1.42). Catalysed by isocitrate dehydrogenase: DICPUDRAFT_154640, DICPUDRAFT_52874. Alternatively: Isocitrate + NAD+ <=> 2-Oxoglutarate + CO2 + NADH + H+ (R00709, EC 1.1.1.41). Catalysed by isocitrate dehydrogenase (NAD+): DICPUDRAFT_80730, DICPUDRAFT_98388.

## Ornithine biosynthesis, glutamate => ornithine (module M00028, partly present)
1. L-Glutamate => N-Acetyl-L-glutamate. Acetyl-CoA + L-Glutamate <=> CoA + N-Acetyl-L-glutamate (R00259, EC 2.3.1.1). Catalysed by glutamate N-acetyltransferase / amino-acid N-acetyltransferase: DICPUDRAFT_47757.
2. N-Acetyl-L-glutamate => N-Acetyl-L-glutamate 5-phosphate. Reaction R02649. No gene is listed for this step.
3. N-Acetyl-L-glutamate 5-phosphate => N-Acetyl-L-glutamate 5-semialdehyde. Reaction R03443. No gene is listed for this step.
4. N-Acetyl-L-glutamate 5-semialdehyde => N-Acetylornithine. N-Acetylornithine + 2-Oxoglutarate <=> N-Acetyl-L-glutamate 5-semialdehyde + L-Glutamate (R02283, EC 2.6.1.11). Catalysed by acetylornithine aminotransferase: DICPUDRAFT_151611.
5. N-Acetylornithine => L-Ornithine. N-Acetylornithine + H2O <=> Acetate + L-Ornithine (R00669, EC 3.5.1.14, 3.5.1.16). Catalysed by acetylornithine deacetylase: DICPUDRAFT_51357; aminoacylase: DICPUDRAFT_53427. Alternatively: N-Acetylornithine + L-Glutamate <=> L-Ornithine + N-Acetyl-L-glutamate (R02282, EC 2.3.1.35). Catalysed by glutamate N-acetyltransferase / amino-acid N-acetyltransferase: DICPUDRAFT_47757.

## Further reactions
3-Methyl-2-oxobutanoic acid <=> L-Valine. L-Valine + 2-Oxoglutarate <=> 3-Methyl-2-oxobutanoic acid + L-Glutamate (R01214, EC 2.6.1.42). Catalysed by branched-chain amino acid aminotransferase: DICPUDRAFT_52851.
(S)-3-Methyl-2-oxopentanoic acid <=> L-Isoleucine. L-Isoleucine + 2-Oxoglutarate <=> (S)-3-Methyl-2-oxopentanoic acid + L-Glutamate (R02199, EC 2.6.1.42). Catalysed by branched-chain amino acid aminotransferase: DICPUDRAFT_52851.
2-Oxoglutarate <=> L-Glutamate. L-Alanine + 2-Oxoglutarate <=> Pyruvate + L-Glutamate (R00258, EC 2.6.1.2). Catalysed by alanine transaminase: DICPUDRAFT_39475.
Links 2-Oxoglutarate + L-Phenylalanine and L-Glutamate + Phenylpyruvate. L-Phenylalanine + 2-Oxoglutarate <=> Phenylpyruvate + L-Glutamate (R00694, EC 2.6.1.1). Catalysed by aspartate aminotransferase, cytoplasmic: DICPUDRAFT_93284; aspartate aminotransferase, mitochondrial: DICPUDRAFT_92991.
Links 2-Oxoglutarate + L-Tyrosine and L-Glutamate + 3-(4-Hydroxyphenyl)pyruvate. L-Tyrosine + 2-Oxoglutarate <=> 3-(4-Hydroxyphenyl)pyruvate + L-Glutamate (R00734, EC 2.6.1.1). Catalysed by aspartate aminotransferase, cytoplasmic: DICPUDRAFT_93284; aspartate aminotransferase, mitochondrial: DICPUDRAFT_92991.
2-Oxoglutarate => Succinyl-CoA. 2-Oxoglutarate + CoA + NAD+ <=> Succinyl-CoA + CO2 + NADH + H+ (R08549, EC 1.2.1.105). Catalysed by 2-oxoglutarate dehydrogenase E1 component: DICPUDRAFT_56740; dihydrolipoyl dehydrogenase: DICPUDRAFT_46221; 2-oxoglutarate dehydrogenase E2 component (dihydrolipoamide succinyltransferase): DICPUDRAFT_46241.
2-Oxoadipate => Glutaryl-CoA. 2-Oxoadipate + CoA + NAD+ <=> Glutaryl-CoA + CO2 + NADH + H+ (R01933, EC 1.2.1.-). Catalysed by dihydrolipoyl dehydrogenase: DICPUDRAFT_46221; 2-oxoglutarate dehydrogenase E2 component (dihydrolipoamide succinyltransferase): DICPUDRAFT_46241; 2-oxoadipate dehydrogenase E1 component: DICPUDRAFT_150923.
2-Oxoadipate <=> L-2-Aminoadipate. L-2-Aminoadipate + 2-Oxoglutarate <=> 2-Oxoadipate + L-Glutamate (R01939, EC 2.6.1.39). Catalysed by kynurenine/2-aminoadipate aminotransferase: DICPUDRAFT_153380, DICPUDRAFT_159551, DICPUDRAFT_37021, DICPUDRAFT_44091.
Pyruvate => Acetyl-CoA. Pyruvate + CoA + NAD+ <=> Acetyl-CoA + CO2 + NADH + H+ (R00209, EC 1.2.1.104). Catalysed by pyruvate dehydrogenase E1 component subunit alpha: DICPUDRAFT_146888; pyruvate dehydrogenase E1 component subunit beta: DICPUDRAFT_51682; dihydrolipoyl dehydrogenase: DICPUDRAFT_46221; pyruvate dehydrogenase E2 component (dihydrolipoyllysine-residue acetyltransferase): DICPUDRAFT_149003.
3-Methyl-2-oxobutanoic acid => 2-Methylpropanoyl-CoA. 3-Methyl-2-oxobutanoic acid + CoA + NAD+ <=> 2-Methylpropanoyl-CoA + CO2 + NADH + H+ (R01210, EC 1.2.1.25). Catalysed by 2-oxoisovalerate dehydrogenase E1 component subunit alpha: DICPUDRAFT_49625; 2-oxoisovalerate dehydrogenase E1 component subunit beta: DICPUDRAFT_157306; dihydrolipoyl dehydrogenase: DICPUDRAFT_46221; 2-oxoisovalerate dehydrogenase E2 component (dihydrolipoyl transacylase): DICPUDRAFT_93881.
2-Oxobutanoate <=> (S)-2-Aminobutanoate. (S)-2-Aminobutanoate + 2-Oxoglutarate <=> 2-Oxobutanoate + L-Glutamate (R10991, EC 2.6.1.42). Catalysed by branched-chain amino acid aminotransferase: DICPUDRAFT_52851.
(S)-3-Methyl-2-oxopentanoic acid => (S)-2-Methylbutanoyl-CoA. (S)-3-Methyl-2-oxopentanoic acid + CoA + NAD+ <=> (S)-2-Methylbutanoyl-CoA + CO2 + NADH + H+ (R03171, EC 1.2.1.25). Catalysed by 2-oxoisovalerate dehydrogenase E1 component subunit alpha: DICPUDRAFT_49625; 2-oxoisovalerate dehydrogenase E1 component subunit beta: DICPUDRAFT_157306; dihydrolipoyl dehydrogenase: DICPUDRAFT_46221; 2-oxoisovalerate dehydrogenase E2 component (dihydrolipoyl transacylase): DICPUDRAFT_93881.
Oxaloacetate <=> L-Aspartate. L-Aspartate + 2-Oxoglutarate <=> Oxaloacetate + L-Glutamate (R00355, EC 2.6.1.1). Catalysed by aspartate aminotransferase, cytoplasmic: DICPUDRAFT_93284; aspartate aminotransferase, mitochondrial: DICPUDRAFT_92991.
4-Methyl-2-oxopentanoate <=> L-Leucine. L-Leucine + 2-Oxoglutarate <=> 4-Methyl-2-oxopentanoate + L-Glutamate (R01090, EC 2.6.1.42). Catalysed by branched-chain amino acid aminotransferase: DICPUDRAFT_52851.
4-Methyl-2-oxopentanoate => 3-Methylbutanoyl-CoA. 4-Methyl-2-oxopentanoate + CoA + NAD+ <=> 3-Methylbutanoyl-CoA + CO2 + NADH + H+ (R01651, EC 1.2.1.25). Catalysed by 2-oxoisovalerate dehydrogenase E1 component subunit alpha: DICPUDRAFT_49625; 2-oxoisovalerate dehydrogenase E1 component subunit beta: DICPUDRAFT_157306; dihydrolipoyl dehydrogenase: DICPUDRAFT_46221; 2-oxoisovalerate dehydrogenase E2 component (dihydrolipoyl transacylase): DICPUDRAFT_93881.
L-Alanine <=> Pyruvate. L-Alanine + Glyoxylate <=> Pyruvate + Glycine (R00369, EC 2.6.1.44). Catalysed by alanine-glyoxylate transaminase / serine-glyoxylate transaminase / serine-pyruvate transaminase: DICPUDRAFT_99972.
Links 2-Oxo-5-methylthiopentanoic acid and Homomethionine. 2-Oxo-5-methylthiopentanoic acid + L-Amino acid <=> Homomethionine + 2-Oxo acid (R08622, EC 2.6.1.-). Catalysed by branched-chain amino acid aminotransferase: DICPUDRAFT_52851.
Links 2-Oxo-6-methylthiohexanoic acid and Dihomomethionine. 2-Oxo-6-methylthiohexanoic acid + L-Amino acid <=> Dihomomethionine + 2-Oxo acid (R08626, EC 2.6.1.-). Catalysed by branched-chain amino acid aminotransferase: DICPUDRAFT_52851.

## Modules complete in this genome
Citrate cycle, first carbon oxidation, oxaloacetate => 2-oxoglutarate (M00010)
Pyruvate oxidation, pyruvate => acetyl-CoA (M00307)
